Actinoplanes_sp_OR16_lcp (mifne/co-cultivation-metabolic-atlas): Pyrimidine catabolism
Organism: Actinoplanes sp. OR16
3 reactions and 2 genes.
The model file names no subsystems; reactions are grouped by the subsystem or pathway that their identifiers have in BiGG, VMH, KEGG or MetaCyc, so a group may be only a fragment of its pathway.

1. Dihydropyrimidinase (dihydrothymine), EC 3.5.2.2
   5,6-Dihydrothymine + H2O => 3-Ureidoisobutyrate + H+  (cytosol)
   Genes: ACTI_80250

2. Beta-ureidopropionase (D-3-amino-isobutanoate forming)
   3-Ureidoisobutyrate + H2O + 2 H+ => D-3-Amino-isobutanoate + CO2 + Ammonium  (cytosol)
   Genes: ACTI_32050

3. Dihydrothymin dehydrogenase (NADP), EC 1.3.1.2
   5,6-Dihydrothymine + NADP+ <=> H+ + NADPH + Thymine  (cytosol)

Genes: ACTI_32050, ACTI_80250